Clostridium_acetobutylicum_ATCC_824_SEED_model (MartinsMednis/ModeRator): Exchange and demand reactions
Organism: Clostridium acetobutylicum ATCC 824
96 reactions.

Boundary reactions, extracellular, both ways: BIOT; Riboflavin; L-Methionine S-oxide; Urea; Thiamin; Na+_Na; met-L-ala-L; Sorbitol; L-Isoleucine; HYXN; Maltose; Ca2+; Vitamin B12r; H2O; ala-L-glu-L; D-Glucose; gly-asp-L; Gly-Cys; GLUM; gly-pro-L; L-Methionine; D-Serine; Sulfate; D-Alanine; D-Fructose; Ursin; L-Glutamate; Gly-Phe; Uracil; Ferrichrome; Sucrose; Vitamin B12; Galactose; L-Valine; Melibiose; Phosphate; Gly-Tyr; Nitrite; 2-Oxoglutarate; Glycerol; NH3; L-Tryptophan; Dulcose; D-Methionine; L-Lysine; Fe2+; Mn2+; Gly-Met; Mg_Mg; D-Mannose; ala-L-Thr-L; L-Serine; D-Mannitol; H+; Zn2+; L-Cysteine; Gly-Leu; Co2+; Gly-Gln; Xylose; L-Leucine; L-Proline; Ala-Leu; O2; Cu2+; Glycine; Cd2+; Molybdate; CO2; Cbl; L-alanylglycine; K+; L-methionine R-oxide; Ala-His; Glycerol-3-phosphate; LACT; Spermidine; L-Idonate; BET; Cl-; CELB; GLCN; ala-L-asp-L; Salicin; gly-glu-L; TRHL; L-Malate; gly-asn-L; fe3; N-Acetyl-D-glucosamine; arabinose_C5H10O5; Putrescine; L-Glutamine; Cys-Gly; N-Acetyl-D-mannosamine; Ala-Gln.